Organism: Bos taurus
Category: Metabolite Pathway / Metabolic
Propagated by homology from SMP0025127

Description
A triglyceride (TG, triacylglycerol, TAG, or triacylglyceride) is an ester derived from glycerol and three fatty acids. Triglycerides are the main constituents of body fat in humans and other animals, as well as vegetable fat. They are also present in the blood to enable the bidirectional transference of adipose fat and blood glucose from the liver, and are a major component of human skin oils. (Wikipedia) De novo biosynthesis of triglycerides is also known as the phosphatidic acid pathway, and it is mainly associated with the liver and adipose tissue. All membrane-localized enzymes are coloured dark green in the image. First, dihydroxyacetone phosphate (or glycerone phosphate) from glycolysis is used by the cytosolic enzyme glycerol-3-phosphate dehydrogenase [NAD(+)] to synthesize sn-glycerol 3-phosphate. Second, the mitochondrial outer membrane enzyme glycerol-3-phosphate acyltransferase esterifies an acyl-group to the sn-1 position of sn-glycerol 3-phosphate to form 1-acyl-sn-glycerol 3-phosphate (lysophosphatidic acid or LPA). The next three steps are localized to the endoplasmic reticulum membrane. The enzyme 1-acyl-sn-glycerol-3-phosphate acyltransferase converts LPA into phosphatidic acid (1,2-diacyl-sn-glycerol 3-phosphate) by esterifying an acyl-group to the sn-2 position of the glycerol backbone. Next, magnesium-dependent phosphatidate phosphatase catalyzes the conversion of phosphatidic acid into diacylglycerol. Last, the enzyme diacylglycerol O-acyltransferase synthesizes triacylglycerol from diacylglycerol and a fatty acyl-CoA.

Proteins
Glycerol-3-phosphate dehydrogenase [NAD(+)], cytoplasmic (GPD1, Q5EA88)

Metabolites
Clupanodonoyl-CoA; Coenzyme A; DG(22:2(13Z,16Z)/18:3(6Z,9Z,12Z)/0:0); Dihydroxyacetone phosphate; Docosadienoyl-CoA; Glycerol 3-phosphate; Hydrogen Ion; LysoPA(22:2(13Z,16Z)/0:0); NAD; NADH; PA(22:2(13Z,16Z)/18:3(6Z,9Z,12Z)); Phosphate; TG(22:2(13Z,16Z)/18:3(6Z,9Z,12Z)/22:5(7Z,10Z,13Z,16Z,19Z)); Water; γ-Linolenoyl-CoA

Reactions among these elements
1. Dihydroxyacetone phosphate + NADH => Glycerol 3-phosphate + NAD; catalyst: Glycerol-3-phosphate dehydrogenase [NAD(+)], cytoplasmic (GPD1)
2. Docosadienoyl-CoA + Glycerol 3-phosphate => Coenzyme A + LysoPA(22:2(13Z,16Z)/0:0); catalyst: Glycerol-3-phosphate acyltransferase (GNPAT)
3. LysoPA(22:2(13Z,16Z)/0:0) + γ-Linolenoyl-CoA => Coenzyme A + PA(22:2(13Z,16Z)/18:3(6Z,9Z,12Z)); catalyst: 1-Acyl-sn-glycerol-3-phosphate acyltransferase
4. PA(22:2(13Z,16Z)/18:3(6Z,9Z,12Z)) + Water => DG(22:2(13Z,16Z)/18:3(6Z,9Z,12Z)/0:0) + Phosphate; catalyst: Phosphatidate phosphatase
5. DG(22:2(13Z,16Z)/18:3(6Z,9Z,12Z)/0:0) + Clupanodonoyl-CoA => TG(22:2(13Z,16Z)/18:3(6Z,9Z,12Z)/22:5(7Z,10Z,13Z,16Z,19Z)) + Coenzyme A; catalyst: Diacylglycerol O-acyltransferase

References
PMID 16305752, PMID 16276094, PMID 11860120, PMID 19393038, PMID 11827942, PMID 12077321

Pathway: De Novo Triacylglycerol Biosynthesis TG(22:2(13Z,16Z)/18:3(6Z,9Z,12Z)/22:5(7Z,10Z,13Z,16Z,19Z)) (SMP0157381)